# Biosynthesis of nucleotide sugars - Fervidobacterium ngatamarikiense
KEGG pathway fng01250
Organism: Fervidobacterium ngatamarikiense (Prokaryotes > Bacteria > Thermotogota > Fervidobacterium)
Derived from the reference map by orthology, which does not show that the pathway is active here.
Only part of this genome's gene assignments is listed here.
Class: Pathway map

[UDP-GlcNAc biosynthesis, prokaryotes, Fru-6P => UDP-GlcNAc (module M00909, complete in this genome)]
1) D-Fructose 6-phosphate => D-Glucosamine 6-phosphate. Reaction R00768.
2) D-Glucosamine 6-phosphate => alpha-D-Glucosamine 1-phosphate. alpha-D-Glucosamine 1-phosphate <=> D-Glucosamine 6-phosphate (R02060, EC 5.4.2.10). Catalysed by phosphoglucosamine mutase: glmM (JM64_00300).
3) alpha-D-Glucosamine 1-phosphate => N-Acetyl-alpha-D-glucosamine 1-phosphate. Acetyl-CoA + alpha-D-Glucosamine 1-phosphate <=> CoA + N-Acetyl-alpha-D-glucosamine 1-phosphate (R05332, EC 2.3.1.157). Catalysed by bifunctional UDP-N-acetylglucosamine pyrophosphorylase / glucosamine-1-phosphate N-acetyltransferase: glmU (JM64_02560).
4) N-Acetyl-alpha-D-glucosamine 1-phosphate => UDP-N-acetyl-alpha-D-glucosamine. UTP + N-Acetyl-alpha-D-glucosamine 1-phosphate <=> Diphosphate + UDP-N-acetyl-alpha-D-glucosamine (R00416, EC 2.7.7.23). Catalysed by bifunctional UDP-N-acetylglucosamine pyrophosphorylase / glucosamine-1-phosphate N-acetyltransferase: glmU.

[UDP-Galf biosynthesis, UDP-Glc => UDP-Galf (module M01004, complete in this genome)]
1) UDP-glucose <=> UDP-alpha-D-galactose (R00291, EC 5.1.3.2). Catalysed by UDP-glucose 4-epimerase: JM64_04655.
2) UDP-alpha-D-galactose <=> UDP-alpha-D-galactofuranose (R00505, EC 5.4.99.9). Catalysed by UDP-galactopyranose mutase: JM64_06540.

[Further reactions]
D-Glucose 1-phosphate => dTDP-glucose. dTTP + D-Glucose 1-phosphate <=> Diphosphate + dTDP-glucose (R02328, EC 2.7.7.24). Catalysed by glucose-1-phosphate thymidylyltransferase: JM64_06565.
UDP-2,3-diacetamido-2,3-dideoxy-alpha-D-glucuronate <=> UDP-2,3-diacetamido-2,3-dideoxy-alpha-D-mannuronate (R09600, EC 5.1.3.23). Catalysed by UDP-GlcNAc3NAcA epimerase: JM64_01510.
D-Mannose 6-phosphate <=> D-Mannose 1-phosphate (R01818, EC 5.4.2.8). Catalysed by phosphomannomutase: JM64_00955.
alpha-D-Galactose => alpha-D-Galactose 1-phosphate. ATP + alpha-D-Galactose <=> ADP + alpha-D-Galactose 1-phosphate (R01092, EC 2.7.1.6). Catalysed by galactokinase: JM64_02765.
D-Glucose 1-phosphate => ADP-glucose. ATP + D-Glucose 1-phosphate <=> Diphosphate + ADP-glucose (R00948, EC 2.7.7.27). Catalysed by glucose-1-phosphate adenylyltransferase: JM64_01905, JM64_01910.
UDP-L-arabinose <=> UDP-L-arabinofuranose (R09009, EC 5.4.99.9). Catalysed by UDP-galactopyranose mutase: JM64_06540.
D-Fructose => D-Fructose 6-phosphate. ATP + D-Fructose <=> ADP + D-Fructose 6-phosphate (R00760, EC 2.7.1.4). Catalysed by fructokinase: JM64_04035.

[Modules complete in this genome]
UDP-Gal biosynthesis, Gal => UDP-Gal (M00554)
UDP-GlcNAc biosynthesis, prokaryotes, Fru-6P => UDP-GlcNAc (M00909)
UDP-MurNAc biosynthesis, Fru-6P => UDP-MurNAc (M00995)
UDP-Galf biosynthesis, UDP-Glc => UDP-Galf (M01004)
